Membrane Lipid Metabolism in Eubacterium saphenum ATCC 49989
Subsystem of Eubacterium saphenum ATCC 49989 (cgj-tang/MAMBO_MCMC_run), a genome-scale metabolic model of Eubacterium saphenum ATCC 49989. It holds 16 reactions and 3 genes.
The model file names no subsystems; reactions are grouped by the subsystem or pathway that their identifiers have in BiGG, VMH, KEGG or MetaCyc, so a group may be only a fragment of its pathway.

1. acetyl-CoA C-acetyltransferase, EC 2.3.1.9
   2 Acetyl-CoA <-> Acetoacetyl-CoA + Coenzyme A  (cytosol)
   Genes: g.2572.peg.440 or g.2572.peg.617 or g.2572.peg.440 or g.2572.peg.617

2. 3-hydroxyacyl-CoA dehydrogenase (acetoacetyl-CoA), EC 1.1.1.35
   Acetoacetyl-CoA + proton + Nicotinamide adenine dinucleotide - reduced <-> (S)-3-hydroxybutanoyl-CoA(4-) + Nicotinamide adenine dinucleotide  (cytosol)

3. 3-hydroxyacyl-CoA dehydratase (3-hydroxybutanoyl-CoA), EC 4.2.1.17
   (S)-3-hydroxybutanoyl-CoA(4-) <-> crotonoyl-CoA(4-) + Water  (cytosol)
   Genes: g.2572.peg.334

4. acetyl-CoA C-acyltransferase (butanoyl-CoA) (r), EC 2.3.1.16
   Acetyl-CoA + Butanoyl-CoA <-> 3-Oxohexanoyl-CoA + Coenzyme A  (cytosol)
   Genes: g.2572.peg.617 or g.2572.peg.440 or g.2572.peg.617 or g.2572.peg.440

5. acetyl-CoA C-acyltransferase (hexanoyl-CoA) (r), EC 2.3.1.16
   Acetyl-CoA + Hexanoyl-CoA (n-C6:0CoA) <-> 3-Oxooctanoyl-CoA + Coenzyme A  (cytosol)
   Genes: g.2572.peg.617 or g.2572.peg.440

6. acetyl-CoA C-acyltransferase (octanoyl-CoA) (r), EC 2.3.1.16
   Acetyl-CoA + Octanoyl-CoA (n-C8:0CoA) <-> 3-Oxodecanoyl-CoA + Coenzyme A  (cytosol)
   Genes: g.2572.peg.617 or g.2572.peg.440

7. acetyl-CoA C-acyltransferase (decanoyl-CoA) (r), EC 2.3.1.16
   Acetyl-CoA + Decanoyl-CoA (n-C10:0CoA) <-> 3-Oxododecanoyl-CoA + Coenzyme A  (cytosol)
   Genes: g.2572.peg.440 or g.2572.peg.617

8. acetyl-CoA C-acyltransferase (dodecanoyl-CoA) (r), EC 2.3.1.16
   Acetyl-CoA + Dodecanoyl-CoA (n-C12:0CoA) <-> 3-Oxotetradecanoyl-CoA + Coenzyme A  (cytosol)
   Genes: g.2572.peg.617 or g.2572.peg.440

9. acetyl-CoA C-acyltransferase (tetradecanoyl-CoA) (r), EC 2.3.1.16
   Acetyl-CoA + Tetradecanoyl-CoA (n-C14:0CoA) <-> 3-oxopalmitoyl-CoA(4-) + Coenzyme A  (cytosol)
   Genes: g.2572.peg.440 or g.2572.peg.617

10. Acetyl-CoA ACP transacylase, EC 2.3.1.38
   acyl carrier protein + Acetyl-CoA <-> Acetyl-ACP + Coenzyme A  (cytosol)

11. 3-hydroxyacyl-CoA dehydratase (3-hydroxyoctanoyl-CoA), EC 4.2.1.17
   (S)-3-Hydroxyoctanoyl-CoA <-> Water + trans-Oct-2-enoyl-CoA  (cytosol)
   Genes: g.2572.peg.334

12. 3-hydroxyacyl-CoA dehydratase (3-hydroxydecanoyl-CoA), EC 4.2.1.17
   (S)-3-Hydroxydecanoyl-CoA <-> trans-Dec-2-enoyl-CoA + Water  (cytosol)
   Genes: g.2572.peg.334

13. 3-hydroxyacyl-CoA dehydratase (3-hydroxydodecanoyl-CoA), EC 4.2.1.17
   (S)-3-Hydroxydodecanoyl-CoA <-> trans-Dodec-2-enoyl-CoA + Water  (cytosol)
   Genes: g.2572.peg.334

14. 3-hydroxyacyl-CoA dehydratase (3-hydroxytetradecanoyl-CoA), EC 4.2.1.17
   (S)-3-Hydroxytetradecanoyl-CoA <-> Water + trans-Tetradec-2-enoyl-CoA  (cytosol)
   Genes: g.2572.peg.334

15. 3-hydroxyacyl-CoA dehydratase (3-hydroxyhexadecanoyl-CoA), EC 4.2.1.17
   (S)-3-Hydroxyhexadecanoyl-CoA <-> Water + trans-Hexadec-2-enoyl-CoA  (cytosol)
   Genes: g.2572.peg.334

16. Malonyl-CoA-ACP transacylase, EC 2.3.1.85
   acyl carrier protein + Malonyl-CoA <-> Coenzyme A + Malonyl-[acyl-carrier protein]  (cytosol)